Glycolysis / Gluconeogenesis in Enterococcus faecalis
Subsystem of 657310.3 (emmamglass/PATHGENN), a genome-scale metabolic model of Enterococcus faecalis. It holds 33 reactions and 64 genes.
The model file names no subsystems; reactions are grouped by the subsystem or pathway that their identifiers have in BiGG, VMH, KEGG or MetaCyc, so a group may be only a fragment of its pathway.
The model names genes by KEGG entries, such as ans:ArsFIN_35550. These are probably homologs, not this organism's own genes.

1. 2-Phospho-D-glycerate 2,3-phosphomutase (rxn35234_c), EC 5.4.2.1, 5.4.2.11, 5.4.2.12
   3-Phosphoglycerate <-> 2-Phospho-D-glycerate  (cytosol)
   Genes: ans:ArsFIN_35550 or efa:EF0195

2. 14-3-2-protein (rxn37953_c), EC 4.2.1.11
   2-Phospho-D-glycerate <-> H2O + Phosphoenolpyruvate  (cytosol)
   Genes: efa:EF1961

3. Gtp:Oxaloacetate Carboxy-Lyase (Adding Gtp;Phosphoenolpyruvate-Forming) (rxn00305_c), EC 4.1.1.32
   Oxaloacetate + GTP <-> CO2 + GDP + Phosphoenolpyruvate  (cytosol)
   Genes: tbz:BK011_03200

4. ATP:pyruvate 2-O-phosphotransferase (rxn35242_c), EC 2.7.1.40
   ADP + Phosphoenolpyruvate + H+ <-> ATP + Pyruvate  (cytosol)
   Genes: efl:EF62_1484

5. pyruvate synthase (rxn35453_c), EC 1.2.7.-, 1.2.7.1
   2 Oxidizedferredoxin + CoA + Pyruvate <-> 2 Reducedferredoxin + CO2 + Acetyl-CoA + H+  (cytosol)
   Genes: ene:ENT_17360 or ene:ENT_14450

6. DIHYDLIPACETRANS-RXN (rxn38077_c), EC 2.3.1.12
   Acetyl-CoA + Dihydrolipoamide <-> S-Acetyldihydrolipoamide + CoA  (cytosol)
   Genes: efi:OG1RF_11143

7. 2-(alpha-Hydroxyethyl)thiamine diphosphate:lipoamide (rxn34254_c), EC 1.2.4.1
   Lipoamide + 2-Hydroxyethyl-ThPP <-> TPP + S-Acetyldihydrolipoamide  (cytosol)
   Genes: efa:EF1353 or efa:EF1354

8. pyruvate dehydrogenase E1 component alpha subunit (rxn31361_c), EC 1.2.4.1, 2.2.1.6, 4.1.1.1
   Pyruvate + TPP + H+ -> 2-Hydroxyethyl-ThPP + CO2  (cytosol)
   Genes: efa:EF1353 or efa:EF1213 or efa:EF1354

9. (S)-Lactate:NAD+ oxidoreductase (rxn34240_c), EC 1.1.1.27
   L-Lactate + NAD <-> NADH + Pyruvate + H+  (cytosol)
   Genes: efa:EF0255 or efa:EF0641

10. Phosphoglucomutase (rxn33867_c), EC 5.4.2.2, 5.4.2.5
   Glucose-1-phosphate <-> D-glucose-6-phosphate  (cytosol)
   Genes: efs:EFS1_1950 or salx:SALLE_v1c03860 or efi:OG1RF_11856

11. Glucose-6-Phosphate Isomerase (rxn34220_c), EC 5.1.3.15, 5.3.1.9
   D-glucose-6-phosphate <-> beta-D-Glucose 6-phosphate  (cytosol)
   Genes: eri:EEI45_01100

12. Glucokinase (rxn33404_c), EC 2.7.1.1, 2.7.1.2
   beta-D-Glucose + ATP <-> ADP + H+ + beta-D-Glucose 6-phosphate  (cytosol)
   Genes: masw:AM586_23275 or ptx:ABW99_20025 or efl:EF62_2940 or rgu:A4W93_04245 or aon:DEH84_11885 or rdp:RD2015_3675 or bub:BW23_781 or myl:C3E77_01360 or ljo:LJ_0195

13. Salicin 6-phosphate glucohydrolase (rxn03482_c), EC 3.2.1.86
   Salicin-6P + H2O <-> Saligenin + beta-D-Glucose 6-phosphate  (cytosol)
   Genes: ene:ENT_26580 or efa:EF2597 or sof:NCTC11214_02786 or efs:EFS1_1360 or efs:EFS1_0031 or efa:EF1243 or efa:EF0291 or ene:ENT_06760 or efl:EF62_0660 or ene:ENT_27510 or efa:EF1020 or ene:ENT_08670 or acit:HPK19_13555 or efa:EF0272

14. Arbutin 6-phosphate glucohydrolase (rxn03481_c), EC 3.2.1.86
   Arbutin-6P + H2O <-> Quinol + beta-D-Glucose 6-phosphate  (cytosol)
   Genes: ene:ENT_26580 or efa:EF2597 or sof:NCTC11214_02786 or efs:EFS1_1360 or efs:EFS1_0031 or efa:EF1243 or efa:EF0291 or ene:ENT_06760 or efl:EF62_0660 or ene:ENT_27510 or efa:EF1020 or ene:ENT_08670 or acit:HPK19_13555 or efa:EF0272

15. Glucose-6-Phosphate Isomerase (rxn33486_c), EC 5.3.1.9
   beta-D-Glucose 6-phosphate <-> D-fructose-6-phosphate  (cytosol)
   Genes: eri:EEI45_01100

16. Itp:Oxaloacetate Carboxy-Lyase (Adding Itp; Phosphoenolpyruvate-Forming) (rxn00519_c), EC 4.1.1.32
   Oxaloacetate + ITP -> IDP + CO2 + Phosphoenolpyruvate  (cytosol)
   Genes: tbz:BK011_03200

17. ALCOHOL-DEHYDROG-RXN (rxn38034_c), EC 1.1.1.1, 1.1.1.71
   Ethanol + NAD <-> NADH + H+ + Acetaldehyde  (cytosol)
   Genes: ene:ENT_01630 or btk:BT9727_3273 or efl:EF62_1273

18. Aldehyde Dehydrogenase, Putative (Aldh) (rxn31362_c), EC 1.2.1.3, 1.2.1.5
   H2O + NAD + Acetaldehyde <-> NADH + Acetate + 2 H+  (cytosol)
   Genes: ene:ENT_03190

19. Acetyl-Coa Synthetase (rxn30338_c), EC 6.2.1.1
   ATP + CoA + Acetate -> PPi + AMP + Acetyl-CoA + H+  (cytosol)
   Genes: msv:Mesil_1587 or llm:llmg_0627

20. Alpha-D-Glucose-1-Phosphate Phosphohydrolase (rxn15095_c), EC 3.1.3.10
   H2O + Glucose-1-phosphate -> Phosphate + ALPHA-D-GLUCOSE  (cytosol)
   Genes: esg:EsVE80_p1-00680

21. Protein-N(pai)-phosphohistidine:sugar N(pai)-phosphotransferase (rxn15363_c), EC 2.7.1.69
   ALPHA-D-GLUCOSE + Protein N-pros-phosphohistidine <-> 6-O-phosphonato-alpha-D-glucopyranose + Protein histidine  (cytosol)
   Genes: efi:OG1RF_10026 or ene:ENT_00800 or ene:ENT_16510

22. Protein-N(pai)-phosphohistidine:sugar N(pai)-phosphotransferase (rxn06678_c), EC 2.7.1.69
   Salicin + Protein N-pros-phosphohistidine <-> Salicin-6P + Protein histidine  (cytosol)
   Genes: ene:ENT_16510

23. Protein-N(pai)-phosphohistidine:sugar N(pai)-phosphotransferase (rxn06860_c), EC 2.7.1.69
   Ursin + Protein N-pros-phosphohistidine <-> Arbutin-6P + Protein histidine  (cytosol)
   Genes: ene:ENT_16510

24. ATP:alpha-D-glucose 6-phosphotransferase (rxn38359_c), EC 2.7.1.1, 2.7.1.2
   ATP + ALPHA-D-GLUCOSE <-> ADP + H+ + 6-O-phosphonato-alpha-D-glucopyranose  (cytosol)
   Genes: masw:AM586_23275 or ptx:ABW99_20025 or efl:EF62_2940 or rgu:A4W93_04245 or aon:DEH84_11885 or rdp:RD2015_3675 or bub:BW23_781 or myl:C3E77_01360 or ljo:LJ_0195

25. RXN-6182 (rxn38399_c), EC 5.3.1.9
   6-O-phosphonato-alpha-D-glucopyranose <-> 6-O-phosphonato-beta-D-fructofuranose  (cytosol)
   Genes: eri:EEI45_01100

26. D-fructose 1,6-diphosphatase (rxn30665_c), EC 3.1.3.11
   H2O + 1,6-di-O-phosphonato-beta-D-fructofuranose <-> Phosphate + 6-O-phosphonato-beta-D-fructofuranose  (cytosol)
   Genes: efa:EF1503

27. 6-phosphofructokinase (rxn38004_c), EC 2.7.1.11
   ATP + 6-O-phosphonato-beta-D-fructofuranose <-> ADP + H+ + 1,6-di-O-phosphonato-beta-D-fructofuranose  (cytosol)
   Genes: efa:EF1045

28. 1,6-Diphosphofructose aldolase (rxn38097_c), EC 4.1.2.13
   1,6-di-O-phosphonato-beta-D-fructofuranose <-> Glycerone-phosphate + Glyceraldehyde3-phosphate  (cytosol)
   Genes: efa:EF1167

29. Triosephosphate Isomerase (rxn33035_c), EC 5.3.1.1
   Glyceraldehyde3-phosphate <-> Glycerone-phosphate  (cytosol)
   Genes: efl:EF62_2582 or efl:EF62_2324

30. 3-phosphoglyceraldehyde dehydrogenase (rxn38113_c), EC 1.2.1.12, 1.2.1.59
   NAD + Phosphate + Glyceraldehyde3-phosphate <-> 1,3-Bisphospho-D-glycerate + NADH + H+  (cytosol)
   Genes: ene:ENT_09190 or efa:EF1964

31. 3-PGK (rxn38257_c), EC 2.7.2.3
   ATP + 3-Phosphoglycerate <-> ADP + 1,3-Bisphospho-D-glycerate  (cytosol)
   Genes: efa:EF1963 or dsd:GD606_04755

32. Enzyme N6-(Dihydrolipoyl)Lysine:Nad+ Oxidoreductase; Dihydrolipoyl Dehydrogenase (rxn31329_c), EC 1.8.1.4
   Dihydrolipoamide-E + NAD <-> Enzyme N6-(lipoyl)lysine + NADH + H+  (cytosol)
   Genes: ene:ENT_10650 or efs:EFS1_1175

33. Aldose 1-epimerase (rxn34185_c), EC 5.1.3.3
   D-Glucose <-> beta-D-Glucose  (cytosol)
   Genes: efs:EFS1_0894 or synp:Syn7502_02178 or ene:ENT_21340

Genes: efa:EF1167, efi:OG1RF_10026, ene:ENT_00800, ene:ENT_16510, masw:AM586_23275, ptx:ABW99_20025, efl:EF62_2940, rgu:A4W93_04245, aon:DEH84_11885, rdp:RD2015_3675, bub:BW23_781, myl:C3E77_01360, ljo:LJ_0195, ene:ENT_26580, efa:EF2597, sof:NCTC11214_02786, efs:EFS1_1360, efs:EFS1_0031, efa:EF1243, efa:EF0291, ene:ENT_06760, efl:EF62_0660, ene:ENT_27510, efa:EF1020, ene:ENT_08670, acit:HPK19_13555, efa:EF0272, ene:ENT_17360, ene:ENT_14450, ene:ENT_09190, efa:EF1964, efl:EF62_2582, efl:EF62_2324, ans:ArsFIN_35550, efa:EF0195, efs:EFS1_1950, salx:SALLE_v1c03860, efi:OG1RF_11856, eri:EEI45_01100, tbz:BK011_03200, ene:ENT_03190, efa:EF1503, efi:OG1RF_11143, efa:EF0255, efa:EF0641, ene:ENT_01630, btk:BT9727_3273, efl:EF62_1273, esg:EsVE80_p1-00680, ene:ENT_10650, efs:EFS1_1175, msv:Mesil_1587, llm:llmg_0627, efa:EF1353, efa:EF1213, efa:EF1354, efl:EF62_1484, efa:EF1963, dsd:GD606_04755, efs:EFS1_0894, synp:Syn7502_02178, ene:ENT_21340, efa:EF1961, efa:EF1045